AUG15_reduced_model_CF_ZeLa_P8_Bio144 (LewisLabUCSD/iCHO3K): TYROSINE METABOLISM
Organism: an organism or community that the file does not name
18 reactions and 32 genes.

- proton + nicotinamide adenine dinucleotide - reduced + 3,4-dihydroxymandelaldehyde <=> nicotinamide adenine dinucleotide + 3,4-dihydroxyphenylethyleneglycol in the cytosol. 3,4-Dihydroxyphenylethyleneglycol:NAD+ oxidoreductase (EC 1.1.1.1), encoded by LOC100760081 or LOC100767633 or Adh5 or LOC100759594 or LOC100767061 or Adh7.
- h2o + nicotinamide adenine dinucleotide phosphate + 3,4-dihydroxymandelaldehyde <=> 2 proton + nicotinamide adenine dinucleotide phosphate - reduced + 3,4-dihydroxymandelate in the cytosol. 3,4-Dihydroxymandelaldehyde:NADP+ oxidoreductase (EC 1.2.1.5), encoded by Aldh3b2 or LOC100755596 or LOC100756470 or LOC100757371.
- proton + 3,4-dihydroxy-l-phenylalanine; L-Dopa => co2 + dopaminium(1+) in the cytosol. 3-Hydroxy-L-tyrosine carboxy-lyase (EC 4.1.1.28), encoded by Ddc.
- proton + o2 + dopaminium(1+) + l-ascorbate => h2o + norepinephrine + dehydroascorbate in the cytosol. dopamine beta-monooxygenase (EC 1.14.17.1), encoded by Moxd1 or Dbh.
- s-adenosyl-l-methionine + norepinephrine => proton + s-adenosyl-l-homocysteine + l-normetanephrine in the cytosol. S-Adenosyl-L-methionine:catechol O-methyltransferase (EC 2.1.1.6), encoded by Comt or Comtd1.
- h2o + o2 + l-normetanephrine => ammonium + hydrogen peroxide + 3-methoxy-4-hydroxyphenylglycolaldehyde in the cytosol. monoamine oxidase (L-Normetanephrine) (EC 1.4.3.4), encoded by LOC100760815 or Maob.
- h2o + nicotinamide adenine dinucleotide + 3-methoxy-4-hydroxyphenylglycolaldehyde => 2 proton + nicotinamide adenine dinucleotide - reduced + 3-methoxy-4-hydroxymandelate in the cytosol. 3-Methoxy-4-hydroxyphenylglycolaldehyde:NAD+ oxidoreductase (EC 1.2.1.5), encoded by Aldh1a3 or Aldh3b2 or LOC100756470 or LOC100757371 or LOC100755596.
- hydrogen peroxide + dopaminium(1+) <=> 2 h2o + dopamine o-quinone in the cytosol. RE3095, encoded by Tpo or Prdx6.
- reduced glutathione + dopamine o-quinone <=> 5-s-glutathionyl-dopamine in the cytosol. RE2296, encoded by LOC100750644.
- udp-d-glucuronate + dopaminium(1+) => proton + udp c9h11n2o12p2 + dopamine-4-o-glucuronide in the cytosol. Dopamine 4-O-Glucuronidation, encoded by (Chpf and Chsy1) or Chsy3 or Csgalnact2 or Csgalnact1.
- udp-d-glucuronate + dopaminium(1+) => proton + udp c9h11n2o12p2 + dopamine-3-o-glucuronide in the cytosol. Dopamine 3-O-Glucuronidation, encoded by (Chsy1 and Chpf) or (Chsy3 and Chpf) or Csgalnact1 or Csgalnact2.
- nicotinamide adenine dinucleotide + reduced glutathione + formaldehyde <=> proton + nicotinamide adenine dinucleotide - reduced + s-formylglutathione in the cytosol. formaldehyde dehydrogenase (EC 1.1.1.284, 1.2.1.1), encoded by Adh5.
- h2o + 5-s-glutathionyl-l-dopa <=> l-glutamate(1-) + 5-s-cysteinylglycine dopa in the extracellular space. Gamma-Glutamyltransferase, encoded by Ggt5.
- reduced glutathione + l-dopaquinone <=> 5-s-glutathionyl-l-dopa in the cytosol. RE1916, encoded by LOC100750644.
- o2 + 2 5,6-Dihydroxyindole => 2 h2o + 2 indole-5,6-quinone in the cytosol. 5, 6-Dihydroxyindole:Oxygen Oxidoreductase, encoded by LOC100752294.
- h2o + o2 + l-tyrosine => ammonium + hydrogen peroxide + 3-(4-hydroxyphenyl)pyruvate in the cytosol. L-Tyrosine:Oxygen Oxidoreductase (Deaminating) (EC 1.4.3.2), encoded by Il4i1.
- 2-oxoglutarate + l-tyrosine <=> l-glutamate(1-) + 3-(4-hydroxyphenyl)pyruvate in the cytosol. tyrosine transaminase (EC 2.6.1.1, 2.6.1.5, 2.6.1.57), encoded by Got1 or Tat.
- 2-oxoglutarate + l-tyrosine <=> l-glutamate(1-) + 3-(4-hydroxyphenyl)pyruvate in the mitochondrion. tyrosine transaminase, mitochondrial, encoded by Tat or Got2.

Genes: LOC100760081, LOC100767633, Adh5, LOC100759594, LOC100767061, Adh7, Aldh3b2, LOC100755596, LOC100756470, LOC100757371, Ddc, Aldh1a3, Moxd1, Dbh, Ggt5, LOC100760815, Maob, LOC100750644, Tpo, Prdx6, Comt, Comtd1, LOC100752294, Il4i1, Got1, Tat, Got2, Chpf, Chsy1, Chsy3, Csgalnact2, Csgalnact1